# Biosynthesis of amino acids - Helicoverpa zea (corn earworm)
KEGG pathway hze01230
Organism: Helicoverpa zea (corn earworm) (Eukaryotes > Animals > Insects > Lepidoptera)
Projected from a reference pathway through KEGG orthologs, so not all of it need apply to this organism.
Class: Pathway map

This map presents a modular architecture of the biosynthesis pathways of twenty amino acids, which may be viewed as consisting of the core part and its extensions. The core part is the KEGG module for conversion of three-carbon compounds from glyceraldehyde-3P to pyruvate, together with the pathways around serine and glycine. This KEGG module is the most conserved one in the KEGG MODULE database and is found in almost all the completely sequenced genomes. The extensions are the pathways containing the reaction modules RM001, RM033, RM032, and RM002 for biosynthesis of branched-chain amino acids (left) and basic amino acids (bottom), and the pathways for biosynthesis of histidine and aromatic amino acids (top right). It is interesting to note that the so-called essential amino acids that cannot be synthesized in human and other organisms generally appear in these extensions. Furthermore, the bottom extension of basic amino acids appears to be most divergent containing multiple pathways for lysine biosynthesis and multiple gene sets for arginine biosynthesis.

## Glycolysis, core module involving three-carbon compounds (module M00002, complete in this genome)
1. Glycerone phosphate <=> D-Glyceraldehyde 3-phosphate. D-Glyceraldehyde 3-phosphate <=> Glycerone phosphate (R01015, EC 5.3.1.1). Catalysed by triosephosphate isomerase (TIM): Tpi (124644743).
2. D-Glyceraldehyde 3-phosphate <=> 3-Phospho-D-glyceroyl phosphate. D-Glyceraldehyde 3-phosphate + Orthophosphate + NAD+ <=> 3-Phospho-D-glyceroyl phosphate + NADH + H+ (R01061, EC 1.2.1.12). Catalysed by glyceraldehyde 3-phosphate dehydrogenase (phosphorylating): 124638730.
3. 3-Phospho-D-glyceroyl phosphate <=> 3-Phospho-D-glycerate. ATP + 3-Phospho-D-glycerate <=> ADP + 3-Phospho-D-glyceroyl phosphate (R01512, EC 2.7.2.3). Catalysed by phosphoglycerate kinase: Pgk (124638037).
4. 3-Phospho-D-glycerate <=> 2-Phospho-D-glycerate. 2-Phospho-D-glycerate <=> 3-Phospho-D-glycerate (R01518, EC 5.4.2.11). Catalysed by 2,3-bisphosphoglycerate-dependent phosphoglycerate mutase: Pglym (124639331).
5. 2-Phospho-D-glycerate <=> Phosphoenolpyruvate. 2-Phospho-D-glycerate <=> Phosphoenolpyruvate + H2O (R00658, EC 4.2.1.11). Catalysed by enolase 1/2/3: Eno (124637316), 124645067.
6. Phosphoenolpyruvate => Pyruvate. ATP + Pyruvate <=> ADP + Phosphoenolpyruvate (R00200, EC 2.7.1.40). Catalysed by pyruvate kinase: 124631718, 124631942, 124632029, 124646144.

## Pentose phosphate pathway, non-oxidative phase, fructose-6P => ribose-5P (module M00007, complete in this genome)
1. D-Fructose 6-phosphate + D-Glyceraldehyde 3-phosphate <=> D-Erythrose 4-phosphate + D-Xylulose 5-phosphate (R01067, EC 2.2.1.1). Catalysed by transketolase: 124640610.
2. D-Erythrose 4-phosphate + D-Fructose 6-phosphate <=> Sedoheptulose 7-phosphate + D-Glyceraldehyde 3-phosphate. Sedoheptulose 7-phosphate + D-Glyceraldehyde 3-phosphate <=> D-Erythrose 4-phosphate + D-Fructose 6-phosphate (R08575, EC 2.2.1.2). Catalysed by transaldolase: Taldo (124632571).
3. Sedoheptulose 7-phosphate + D-Glyceraldehyde 3-phosphate <=> D-Ribose 5-phosphate + D-Xylulose 5-phosphate (R01641, EC 2.2.1.1). Catalysed by transketolase: 124640610.
4. D-Xylulose 5-phosphate <=> D-Ribulose 5-phosphate. D-Ribulose 5-phosphate <=> D-Xylulose 5-phosphate (R01529, EC 5.1.3.1). Catalysed by ribulose-phosphate 3-epimerase: Rpe (124632178).
5. D-Ribulose 5-phosphate <=> D-Ribose 5-phosphate. D-Ribose 5-phosphate <=> D-Ribulose 5-phosphate (R01056, EC 5.3.1.6). Catalysed by ribose 5-phosphate isomerase A: Rpi (124632341).

## Citrate cycle, first carbon oxidation, oxaloacetate => 2-oxoglutarate (module M00010, complete in this genome)
1. Oxaloacetate + Acetyl-CoA => Citrate. Citrate + CoA <=> Acetyl-CoA + H2O + Oxaloacetate (R00351, EC 2.3.3.1). Catalysed by citrate synthase: kdn (124644893).
2. Citrate => Isocitrate. Citrate <=> cis-Aconitate + H2O (R01325, EC 4.2.1.3). Catalysed by aconitate hydratase: mAcon1 (124633019), 124644467. Then: Isocitrate <=> cis-Aconitate + H2O (R01900, EC 4.2.1.3). Catalysed by aconitate hydratase: mAcon1, 124644467. Alternatively: Citrate <=> Isocitrate (R01324, EC 4.2.1.3). Catalysed by aconitate hydratase: mAcon1, 124644467.
3. Isocitrate => 2-Oxoglutarate. Isocitrate + NADP+ <=> Oxalosuccinate + NADPH + H+ (R01899, EC 1.1.1.42). Catalysed by isocitrate dehydrogenase: Idh (124631169), 124636746. Then: Oxalosuccinate <=> 2-Oxoglutarate + CO2 (R00268, EC 1.1.1.42). Catalysed by isocitrate dehydrogenase: Idh, 124636746. Alternatively: Isocitrate + NADP+ <=> 2-Oxoglutarate + CO2 + NADPH + H+ (R00267, EC 1.1.1.42). Catalysed by isocitrate dehydrogenase: Idh, 124636746. Alternatively: Isocitrate + NAD+ <=> 2-Oxoglutarate + CO2 + NADH + H+ (R00709, EC 1.1.1.41). Catalysed by isocitrate dehydrogenase (NAD+): Idh3a (124636829), Idh3b (124641931), Idh3g (124643701).

## Serine biosynthesis, glycerate-3P => serine (module M00020, complete in this genome)
1. 3-Phospho-D-glycerate <=> 3-Phosphonooxypyruvate. 3-Phospho-D-glycerate + NAD+ <=> 3-Phosphonooxypyruvate + NADH + H+ (R01513, EC 1.1.1.95). Catalysed by D-3-phosphoglycerate dehydrogenase / 2-oxoglutarate reductase: 124644836, 124645135.
2. 3-Phosphonooxypyruvate <=> O-Phospho-L-serine. O-Phospho-L-serine + 2-Oxoglutarate <=> 3-Phosphonooxypyruvate + L-Glutamate (R04173, EC 2.6.1.52). Catalysed by phosphoserine aminotransferase: Psat1 (124632007).
3. O-Phospho-L-serine => L-Serine. O-Phospho-L-serine + H2O <=> L-Serine + Orthophosphate (R00582, EC 3.1.3.3). Catalysed by phosphoserine phosphatase: aay (124637377).

## Proline biosynthesis, glutamate => proline (module M00015, complete in this genome)
1. L-Glutamate => L-Glutamyl 5-phosphate. ATP + L-Glutamate <=> ADP + L-Glutamyl 5-phosphate (R00239, EC 2.7.2.11). Catalysed by delta-1-pyrroline-5-carboxylate synthetase: P5CS (124633715).
2. L-Glutamyl 5-phosphate => L-Glutamate 5-semialdehyde. L-Glutamate 5-semialdehyde + Orthophosphate + NADP+ <=> L-Glutamyl 5-phosphate + NADPH + H+ (R03313, EC 1.2.1.41). Catalysed by delta-1-pyrroline-5-carboxylate synthetase: P5CS.
3. L-Glutamate 5-semialdehyde => (S)-1-Pyrroline-5-carboxylate. L-Glutamate 5-semialdehyde <=> (S)-1-Pyrroline-5-carboxylate + H2O (R03314). Non-enzymatic.
4. (S)-1-Pyrroline-5-carboxylate => L-Proline. L-Proline + NADP+ <=> (S)-1-Pyrroline-5-carboxylate + NADPH + H+ (R01251, EC 1.5.1.2). Catalysed by pyrroline-5-carboxylate reductase: P5cr (124634617), 124642642.

## Arginine biosynthesis, ornithine => arginine (module M00844, complete in this genome)
1. Carbamoyl phosphate + L-Ornithine => L-Citrulline. Carbamoyl phosphate + L-Ornithine <=> Orthophosphate + L-Citrulline (R01398, EC 2.1.3.3). Catalysed by ornithine carbamoyltransferase: 124642046.
2. L-Citrulline + L-Aspartate => N-(L-Arginino)succinate. ATP + L-Citrulline + L-Aspartate <=> AMP + Diphosphate + N-(L-Arginino)succinate (R01954, EC 6.3.4.5). Catalysed by argininosuccinate synthase: Ass (124638961).
3. N-(L-Arginino)succinate => L-Arginine + Fumarate. N-(L-Arginino)succinate <=> Fumarate + L-Arginine (R01086, EC 4.3.2.1). Catalysed by argininosuccinate lyase: Argl (124631538).

## Cysteine biosynthesis, homocysteine + serine => cysteine (module M00338, complete in this genome)
1. L-Serine + L-Homocysteine => L-Cystathionine. L-Serine + L-Homocysteine <=> L-Cystathionine + H2O (R01290, EC 4.2.1.22). Catalysed by cystathionine beta-synthase: 124640311, 124640314, 124640370.
2. L-Cystathionine => L-Cysteine. L-Cystathionine + H2O <=> L-Cysteine + Ammonia + 2-Oxobutanoate (R01001, EC 4.4.1.1). Catalysed by cystathionine gamma-lyase: 124632716, 124634918, 124634928.

## Further reactions
* 3-Methyl-2-oxobutanoic acid <=> L-Valine. L-Valine + 2-Oxoglutarate <=> 3-Methyl-2-oxobutanoic acid + L-Glutamate (R01214, EC 2.6.1.42). Catalysed by branched-chain amino acid aminotransferase: Bcat (124632364).
* (S)-3-Methyl-2-oxopentanoic acid <=> L-Isoleucine. L-Isoleucine + 2-Oxoglutarate <=> (S)-3-Methyl-2-oxopentanoic acid + L-Glutamate (R02199, EC 2.6.1.42). Catalysed by branched-chain amino acid aminotransferase: Bcat.
* L-Threonine => 2-Oxobutanoate. L-Threonine <=> 2-Oxobutanoate + Ammonia (R00996, EC 4.3.1.19). Catalysed by threonine dehydratase: 124639999, 124640001, 124640004, 124640310, 124640363, 124640374, 124644734.
* L-Methionine => S-Adenosyl-L-methionine. Orthophosphate + Diphosphate + S-Adenosyl-L-methionine <=> ATP + L-Methionine + H2O (R00177, EC 2.5.1.6). Catalysed by S-adenosylmethionine synthetase: Sam-S (124632139).
* N-Acetylornithine => L-Ornithine. N-Acetylornithine + H2O <=> Acetate + L-Ornithine (R00669, EC 3.5.1.14). Catalysed by aminoacylase: 124629670, 124629751, 124630081, 124630713, 124634023.
* L-Arginine => L-Ornithine + Urea. L-Arginine + H2O <=> L-Ornithine + Urea (R00551, EC 3.5.3.1). Catalysed by arginase: arg (124638245).
* D-Fructose 6-phosphate <=> D-Fructose 1,6-bisphosphate. ATP + D-Fructose 6-phosphate <=> ADP + D-Fructose 1,6-bisphosphate (R00756, EC 2.7.1.11). Catalysed by 6-phosphofructokinase 1: Pfk (124643781).
* D-Fructose 1,6-bisphosphate <=> D-Glyceraldehyde 3-phosphate. D-Fructose 1,6-bisphosphate <=> Glycerone phosphate + D-Glyceraldehyde 3-phosphate (R01068, EC 4.1.2.13). Catalysed by fructose-bisphosphate aldolase, class I: Ald1 (124639308), 124639822.
* Phenylpyruvate => L-Phenylalanine. L-Phenylalanine + 2-Oxoglutarate <=> Phenylpyruvate + L-Glutamate (R00694, EC 2.6.1.1). Catalysed by aspartate aminotransferase, cytoplasmic: Got1 (124636915); aspartate aminotransferase, mitochondrial: Got2 (124645442).
* 3-(4-Hydroxyphenyl)pyruvate => L-Tyrosine. L-Tyrosine + 2-Oxoglutarate <=> 3-(4-Hydroxyphenyl)pyruvate + L-Glutamate (R00734, EC 2.6.1.1). Catalysed by aspartate aminotransferase, cytoplasmic: Got1; aspartate aminotransferase, mitochondrial: Got2.
* O-Acetyl-L-serine + Hydrogen sulfide => L-Cysteine. O-Acetyl-L-serine + Hydrogen sulfide <=> L-Cysteine + Acetate (R00897, EC 2.5.1.47). Catalysed by cysteine synthase: 124635290.
* D-Ribose 5-phosphate => 5-Phospho-alpha-D-ribose 1-diphosphate. ATP + D-Ribose 5-phosphate <=> AMP + 5-Phospho-alpha-D-ribose 1-diphosphate (R01049, EC 2.7.6.1). Catalysed by ribose-phosphate pyrophosphokinase: Prps (124636861), 124637116.
* Pyruvate => Oxaloacetate. ATP + Pyruvate + HCO3- <=> ADP + Orthophosphate + Oxaloacetate (R00344, EC 6.4.1.1). Catalysed by pyruvate carboxylase: 124636222, 124636670.
* L-Aspartate <=> Oxaloacetate. L-Aspartate + 2-Oxoglutarate <=> Oxaloacetate + L-Glutamate (R00355, EC 2.6.1.1). Catalysed by aspartate aminotransferase, cytoplasmic: Got1; aspartate aminotransferase, mitochondrial: Got2.
* L-Aspartate => L-Asparagine. ATP + L-Aspartate + L-Glutamine + H2O <=> AMP + Diphosphate + L-Asparagine + L-Glutamate (R00578, EC 6.3.5.4). Catalysed by asparagine synthase (glutamine-hydrolysing): AsnS (124630523).
* L-Glutamate => L-Glutamine. ATP + L-Glutamate + Ammonia <=> ADP + Orthophosphate + L-Glutamine (R00253, EC 6.3.1.2). Catalysed by glutamine synthetase: 124630419, 124631203, 124631314, 124644917, 124645216.
* L-Threonine <=> Glycine. L-Threonine <=> Glycine + Acetaldehyde (R00751, EC 4.1.2.48). Catalysed by threonine aldolase: 124633482.
* Glycine <=> L-Serine. 5,10-Methylenetetrahydrofolate + Glycine + H2O <=> Tetrahydrofolate + L-Serine (R00945, EC 2.1.2.1). Catalysed by glycine hydroxymethyltransferase: Shmt (124633319).
* L-Serine => Pyruvate. L-Serine <=> Pyruvate + Ammonia (R00220, EC 4.3.1.19). Catalysed by threonine dehydratase: 124639999, 124640001, 124640004, 124640310, 124640363, 124640374, 124644734.
* 2-Oxoglutarate <=> L-Glutamate. L-Alanine + 2-Oxoglutarate <=> Pyruvate + L-Glutamate (R00258, EC 2.6.1.2). Catalysed by alanine transaminase: 124634870, 124635402, 124635403, 124642703.
* (S)-1-Pyrroline-5-carboxylate => L-Proline. L-Proline + NAD+ <=> (S)-1-Pyrroline-5-carboxylate + NADH + H+ (R01248, EC 1.5.1.2). Catalysed by pyrroline-5-carboxylate reductase: P5cr, 124642642.
* O-Phospho-L-serine => L-Cysteine. O-Phospho-L-serine + Hydrogen sulfide <=> L-Cysteine + Orthophosphate (R07274, EC 2.5.1.47). Catalysed by cysteine synthase: 124635290.
* L-Phenylalanine => L-Tyrosine. Tetrahydrobiopterin + L-Phenylalanine + Oxygen <=> Dihydrobiopterin + L-Tyrosine + H2O (R01795, EC 1.14.16.1). Catalysed by phenylalanine-4-hydroxylase: 124644975.
* L-Leucine <=> 4-Methyl-2-oxopentanoate. L-Leucine + 2-Oxoglutarate <=> 4-Methyl-2-oxopentanoate + L-Glutamate (R01090, EC 2.6.1.42). Catalysed by branched-chain amino acid aminotransferase: Bcat.

## Other genes on the map
* Gogat (124630844): glutamate synthase [NADH], amyloplastic isoform X1 [K00264; EC 1.4.1.14]

## Modules complete in this genome
* Serine biosynthesis, glycerate-3P => serine (M00020)
* Cysteine biosynthesis, homocysteine + serine => cysteine (M00338)
* Citrate cycle, first carbon oxidation, oxaloacetate => 2-oxoglutarate (M00010)
* Glycolysis, core module involving three-carbon compounds (M00002)
* PRPP biosynthesis, ribose-5P => PRPP (M00005)
* Pentose phosphate pathway, non-oxidative phase, fructose-6P => ribose-5P (M00007)
* Proline biosynthesis, glutamate => proline (M00015)
* Arginine biosynthesis, ornithine => arginine (M00844)
